# Riboflavin metabolism - Actinomyces sp. 432
KEGG pathway actz00740
Organism: Actinomyces sp. 432 (Prokaryotes > Bacteria > Actinomycetota > Actinomyces)
The steps and any description are KEGG's general ones. This genome's genes are matched to them by orthology.
Only part of this genome's gene assignments is listed here.
Class: Metabolism > Metabolism of cofactors and vitamins

Riboflavin biosynthesis, plants and bacteria, GTP => riboflavin/FMN/FAD (module M00125, complete in this genome):
(1) GTP => 2,5-Diamino-6-(5-phospho-D-ribosylamino)pyrimidin-4(3H)-one. Reaction R00425.
(2) 2,5-Diamino-6-(5-phospho-D-ribosylamino)pyrimidin-4(3H)-one => 5-Amino-6-(5'-phosphoribosylamino)uracil. 2,5-Diamino-6-(5-phospho-D-ribosylamino)pyrimidin-4(3H)-one + H2O <=> 5-Amino-6-(5'-phosphoribosylamino)uracil + Ammonia (R03459, EC 3.5.4.26). Catalysed by diaminohydroxyphosphoribosylaminopyrimidine deaminase / 5-amino-6-(5-phosphoribosylamino)uracil reductase: ribD (CWT12_07295).
(3) 5-Amino-6-(5'-phosphoribosylamino)uracil => 5-Amino-6-(5'-phospho-D-ribitylamino)uracil. 5-Amino-6-(5'-phospho-D-ribitylamino)uracil + NADP+ <=> 5-Amino-6-(5'-phosphoribosylamino)uracil + NADPH + H+ (R03458, EC 1.1.1.193). Catalysed by diaminohydroxyphosphoribosylaminopyrimidine deaminase / 5-amino-6-(5-phosphoribosylamino)uracil reductase: ribD.
(4) 5-Amino-6-(5'-phospho-D-ribitylamino)uracil => 5-Amino-6-(1-D-ribitylamino)uracil. 5-Amino-6-(5'-phospho-D-ribitylamino)uracil + H2O <=> 5-Amino-6-(1-D-ribitylamino)uracil + Orthophosphate (R07280, EC 3.1.3.104). Catalysed by FMN hydrolase / 5-amino-6-(5-phospho-D-ribitylamino)uracil phosphatase: CWT12_05295.
(5) New starting compound: D-Ribulose 5-phosphate => L-3,4-Dihydroxybutan-2-one 4-phosphate. Reaction R07281.
(6) 5-Amino-6-(1-D-ribitylamino)uracil + L-3,4-Dihydroxybutan-2-one 4-phosphate => 6,7-Dimethyl-8-(D-ribityl)lumazine. Reaction R04457.
(7) 6,7-Dimethyl-8-(D-ribityl)lumazine => Riboflavin. Reaction R00066.
(8) Riboflavin => FMN. ATP + Riboflavin <=> ADP + FMN (R00549, EC 2.7.1.26). Catalysed by riboflavin kinase / FMN adenylyltransferase: CWT12_07910.
(9) FMN => FAD. ATP + FMN <=> Diphosphate + FAD (R00161, EC 2.7.7.2). Catalysed by riboflavin kinase / FMN adenylyltransferase: CWT12_07910.

Further reactions:
- FMN => Riboflavin. FMN + H2O <=> Riboflavin + Orthophosphate (R00548, EC 3.1.3.102). Catalysed by FMN hydrolase / 5-amino-6-(5-phospho-D-ribitylamino)uracil phosphatase: CWT12_05295.

Modules complete in this genome:
- Riboflavin biosynthesis, plants and bacteria, GTP => riboflavin/FMN/FAD (M00125)
